AGORA2 Enterococcus faecium E2297: CoA synthesis
Organism: Enterococcus faecium E2297
9 reactions and 10 genes.

- apoprotein + CoA → acyl carrier protein + H+ + adenosine 3,5-bismonophosphate(4-) in the cytosol. acyl-carrier protein synthase (EC 2.7.8.7), encoded by OKG_RS12990.
- 2-Dehydropantoate + H+ + NADPH → NADP+ + (R)-Pantoate in the cytosol. 2-dehydropantoate 2-reductase (EC 1.1.1.169), encoded by 1138920.3.1434.peg or 1138920.3.199.peg.
- ATP + (R)-Pantothenate → D-4-Phosphopantothenate + ADP + H+ in the cytosol. Pantothenate Kinase (EC 2.7.1.33), encoded by 1138920.3.1658_7.peg.
- D-4-Phosphopantothenate + ATP + L-cysteine → N-((R)-4-Phosphopantothenoyl)-L-cysteine + AMP + H+ + Diphosphate in the cytosol. Phosphopantothenate-Cysteine Ligase (EC 6.3.2.-, 6.3.2.5), encoded by OKG_RS04650 or OKG_RS04655.
- N-((R)-4-Phosphopantothenoyl)-L-cysteine + H+ → CO2 + Pantetheine 4-phosphate in the cytosol. Phosphopantothenoylcysteine Decarboxylase (EC 4.1.1.36), encoded by 1138920.3.157.peg.
- ATP + H+ + Pantetheine 4-phosphate → Dephospho-CoA + Diphosphate in the cytosol. Phosphopantetheine Adenylyltransferase (Ec 2.7.7.3), encoded by 1138920.3.820_15.peg.
- ATP + Dephospho-CoA → ADP + CoA + H+ in the cytosol. Dephospho Coenzyme A Kinase (EC 2.7.1.24), encoded by 1138920.3.2354_12.peg.
- ATP + pantetheine ⇌ ADP + H+ + Pantetheine 4-phosphate in the cytosol. ATP:Pantothenate 4-Phosphotransferase (EC 2.7.1.33), encoded by 1138920.3.1658_7.peg.
- D-4-Phosphopantothenate + CTP + L-cysteine → N-((R)-4-Phosphopantothenoyl)-L-cysteine + CMP + H+ + Diphosphate in the cytosol. (R)-4-Phosphopantothenate:L-Cysteine Ligase Ec:6.3.2.5, encoded by 1138920.3.156.peg.

Genes: OKG_RS12990, 1138920.3.2354_12.peg, 1138920.3.1434.peg, 1138920.3.199.peg, 1138920.3.1658_7.peg, 1138920.3.157.peg, OKG_RS04650, OKG_RS04655, 1138920.3.820_15.peg, 1138920.3.156.peg